# Cardiolipin Biosynthesis CL(16:0/22:5(7Z,10Z,13Z,16Z,19Z)/22:6(4Z,7Z,10Z,13Z,16Z,19Z)/22:5(7Z,10Z,13Z,16Z,19Z)) (SMP0092919, PW093940)

Organism: Rattus norvegicus
Category: Metabolic

## Description
Cardiolipin (CL) is an important component of the inner mitochondrial membrane where it constitutes about 20% of the total lipid composition. It is essential for the optimal function of numerous enzymes that are involved in mitochondrial energy metabolism (Wikipedia). Cardiolipin biosynthesis occurs mainly in the mitochondria, but there also exists an alternative synthesis route for CDP-diacylglycerol that takes place in the endoplasmic reticulum. This second route may supplement this pathway. All membrane-localized enzymes are coloured dark green in the image. First, dihydroxyacetone phosphate (or glycerone phosphate) from glycolysis is used by the cytosolic enzyme glycerol-3-phosphate dehydrogenase [NAD(+)] to synthesize sn-glycerol 3-phosphate. Second, the mitochondrial outer membrane enzyme glycerol-3-phosphate acyltransferase esterifies an acyl-group to the sn-1 position of sn-glycerol 3-phosphate to form 1-acyl-sn-glycerol 3-phosphate (lysophosphatidic acid or LPA). Third, the enzyme 1-acyl-sn-glycerol-3-phosphate acyltransferase converts LPA into phosphatidic acid (PA or 1,2-diacyl-sn-glycerol 3-phosphate) by esterifying an acyl-group to the sn-2 position of the glycerol backbone. PA is then transferred to the inner mitochondrial membrane to continue cardiolipin synthesis. Fourth, magnesium-dependent phosphatidate cytidylyltransferase catalyzes the conversion of PA into CDP-diacylglycerol. Fifth, CDP-diacylglycerol--glycerol-3-phosphate 3-phosphatidyltransferase synthesizes phosphatidylglycerophosphate (PGP). Sixth, phosphatidylglycerophosphatase and protein-tyrosine phosphatase dephosphorylates PGP to form phosphatidylglycerol (PG). Last, cardiolipin synthase catalyzes the synthesis of cardiolipin by transferring a phosphatidyl group from a second CDP-diacylglycerol to PG. It requires a divalent metal cation cofactor.

## Proteins
Phosphatidate cytidylyltransferase (Cds2, G3V8W2); Phosphatidylglycerophosphatase and protein-tyrosine phosphatase 1 (Ptpmt1, G3V7B6); CDP-diacylglycerol--glycerol-3-phosphate 3-phosphatidyltransferase (Pgs1, D4A5W8); Cardiolipin synthase (CMP-forming) (Crls1, Q5U2V5); Glycerol-3-phosphate dehydrogenase [NAD(+)] (Gpd1l, D3ZAP9); Glycerol-3-phosphate acyltransferase 2, mitochondrial (Gpat2, D3ZI76); 1-acylglycerol-3-phosphate O-acyltransferase 1

## Metabolites
CDP-DG(16:0/22:5(7Z,10Z,13Z,16Z,19Z)); CDP-DG(22:6(4Z,7Z,10Z,13Z,16Z,19Z)/22:5(7Z,10Z,13Z,16Z,19Z)); CL(16:0/22:5(7Z,10Z,13Z,16Z,19Z)/22:6(4Z,7Z,10Z,13Z,16Z,19Z)/22:5(7Z,10Z,13Z,16Z,19Z)); Clupanodonoyl-CoA; Coenzyme A; Cytidine monophosphate; Cytidine triphosphate; Dihydroxyacetone phosphate; Glycerol 3-phosphate; Hydrogen Ion; LPA(16:0/0:0); NAD; NADH; PA(16:0/22:5(7Z,10Z,13Z,16Z,19Z)); PG(16:0/22:5(7Z,10Z,13Z,16Z,19Z)); PGP(16:0/22:5(7Z,10Z,13Z,16Z,19Z)); Palmityl-CoA; Phosphate; Pyrophosphate; Water

## Steps
1. NADH + Dihydroxyacetone phosphate + Hydrogen Ion => NAD + Glycerol 3-phosphate; catalysed by Glycerol-3-phosphate dehydrogenase [NAD(+)], cytoplasmic (Gpd1l)
2. Palmityl-CoA + Glycerol 3-phosphate => Coenzyme A + LPA(16:0/0:0); catalysed by Glycerol-3-phosphate acyltransferase 2, mitochondrial (Gpat2)
3. Clupanodonoyl-CoA + LPA(16:0/0:0) => Coenzyme A + PA(16:0/22:5(7Z,10Z,13Z,16Z,19Z)); catalysed by 1-acylglycerol-3-phosphate O-acyltransferase 1
4. Transport: PA(16:0/22:5(7Z,10Z,13Z,16Z,19Z)) [Mitochondrial Outer Membrane] => PA(16:0/22:5(7Z,10Z,13Z,16Z,19Z)) [Mitochondrial Inner Membrane]
5. PA(16:0/22:5(7Z,10Z,13Z,16Z,19Z)) + Cytidine triphosphate => CDP-DG(16:0/22:5(7Z,10Z,13Z,16Z,19Z)) + Pyrophosphate; catalysed by Phosphatidate cytidylyltransferase (Cds2); EC 2.7.7.41
6. CDP-DG(16:0/22:5(7Z,10Z,13Z,16Z,19Z)) + Glycerol 3-phosphate => Cytidine monophosphate + PGP(16:0/22:5(7Z,10Z,13Z,16Z,19Z)); catalysed by CDP-diacylglycerol--glycerol-3-phosphate 3-phosphatidyltransferase (Pgs1); EC 2.7.8.5
7. Water + PGP(16:0/22:5(7Z,10Z,13Z,16Z,19Z)) => PG(16:0/22:5(7Z,10Z,13Z,16Z,19Z)) + Phosphate; catalysed by Phosphatidylglycerophosphatase and protein-tyrosine phosphatase 1 (Ptpmt1)
8. PG(16:0/22:5(7Z,10Z,13Z,16Z,19Z)) + CDP-DG(22:6(4Z,7Z,10Z,13Z,16Z,19Z)/22:5(7Z,10Z,13Z,16Z,19Z)) => Cytidine monophosphate + CL(16:0/22:5(7Z,10Z,13Z,16Z,19Z)/22:6(4Z,7Z,10Z,13Z,16Z,19Z)/22:5(7Z,10Z,13Z,16Z,19Z)); catalysed by Cardiolipin synthase (CMP-forming) (Crls1)

## Linked pathways
Glycolysis via Dihydroxyacetone phosphate